31753 (SBRG/Pseudomonas_putida_GEMs): Alternate Carbon Metabolism
Organism: an organism or community that the file does not name
86 reactions and 112 genes.
The model file names no subsystems; reactions are grouped by the subsystem or pathway that their identifiers have in BiGG, VMH, KEGG or MetaCyc, so a group may be only a fragment of its pathway.

1. arabinose 5 phosphate isomerase (A5PISO), EC 5.3.1.13
   D-Ribulose 5-phosphate <-> D-Arabinose 5-phosphate  (cytosol)
   Genes: PP_0957 or PP_1806

2. adenosine hydrolase (ADNUC), EC 3.2.2.8
   Adenosine + H2O -> Adenine + D-Ribose  (cytosol)
   Genes: Nuh [PP_2460]

3. ribokinase (RBK), EC 2.7.1.15
   ATP + D-Ribose -> ADP + H+ + Alpha-D-Ribose 5-phosphate  (cytosol)
   Genes: 12633_03447
   MetaNetX MNXR103431

4. phosphopentomutase (PPM), EC 5.4.2.7
   Alpha-D-Ribose 1-phosphate <-> Alpha-D-Ribose 5-phosphate  (cytosol)
   Genes: cpsG [PP_1777] or algC [PP_5288]
   MetaNetX MNXR103115

5. alcohol dehydrogenase glycerol (ALCD19), EC 1.1.1.1
   D-Glyceraldehyde + H+ + NADH <-> Glycerol + NAD+  (cytosol)
   Genes: PP_0545 or PP_1616

6. glycerol kinase (GLYK), EC 2.7.1.30
   ATP + Glycerol -> ADP + Glycerol 3-phosphate + H+  (cytosol)
   Genes: 12633_04352
   MetaNetX MNXR115829

7. glycerol 3 phosphate dehydrogenase NADP (G3PD2), EC 1.1.1.94
   Glycerol 3-phosphate + NADP+ <-> Dihydroxyacetone phosphate + H+ + NADPH  (cytosol)
   Genes: PP_4169

8. Tagatose-bisphosphate aldolase (TGBPA), EC 4.1.2.40
   D-Tagatose 1,6-biphosphate <-> Dihydroxyacetone phosphate + Glyceraldehyde 3-phosphate  (cytosol)
   Genes: None [STM3257] and None [STM3253]
   Rhea 22949, 22950; KEGG R01069; MetaNetX MNXR104798

9. L-fuculose 1-phosphate aldolase (FCLPA), EC 4.1.2.17
   L-Fuculose 1-phosphate <-> Dihydroxyacetone phosphate + L-Lactaldehyde  (cytosol)
   Genes: ygbL [b2738] or fucA [b2800]

10. lactaldehyde dehydrogenase (LCADi), EC 1.2.1.21
   H2O + L-Lactaldehyde + NAD+ -> 2 H+ + L-Lactate + NADH  (cytosol)
   Genes: PP_0545

11. Glycerol-3-phosphatase (G3PT), EC 3.1.3.2, 3.1.3.21
   Glycerol 3-phosphate + H2O -> Glycerol + Phosphate  (cytosol)
   Genes: ybiV [b0822] or umpH [b0675]

12. aldehyde dehydrogenase phenylacetaldehyde NAD (ALDD19xr), EC 1.2.1.39
   H2O + NAD+ + Phenylacetaldehyde -> 2 H+ + NADH + Phenylacetic acid  (cytosol)
   Genes: PP_2680

13. aldehyde dehydrogenase propanal NADP (ALDD3y)
   H2O + NADP+ + Propanal -> 2 H+ + NADPH + Propionate (n-C3:0)  (cytosol)
   MetaNetX MNXR95754

14. aldehyde dehydrogenase butanal NAD (ALDD4)
   Butanal + H2O + NAD+ -> Butyrate (n-C4:0) + 2 H+ + NADH  (cytosol)
   MetaNetX MNXR95755

15. Acetyl-CoA:butyrate-CoA transferase (BUTCT), EC 2.8.3.8
   Acetyl-CoA + Butyrate (n-C4:0) -> Acetate + Butanoyl-CoA  (cytosol)
   Genes: atoA [b2222] and atoD [b2221]

16. allantoate amidohydrolase (ALLTAMH), EC 3.5.3.9
   Allantoate + 2 H2O + 2 H+ -> CO2 + 2 Ammonium + (-)-Ureidoglycolate  (cytosol)
   Genes: PP_4034

17. Arginine Deiminase (ARGDr), EC 3.5.3.6
   L-Arginine + H2O -> L-Citrulline + Ammonium  (cytosol)
   Genes: PP_1001

18. Cytidine hydrolase (CYTDH), EC 3.2.2.8
   Cytidine + H2O -> Cytosine + D-Ribose  (cytosol)
   Genes: Nuh [PP_2460]

19. fructose 1 phosphate kinase (FRUK), EC 2.7.1.56
   ATP + D-Fructose 1-phosphate -> ADP + D-Fructose 1,6-bisphosphate + H+  (cytosol)
   Genes: PP_0794

20. glycerol 2 phosphate phosphatase (G2PP), EC 3.1.3.19
   Glycerol 2-phosphate + H2O -> Glycerol + Phosphate  (cytosol)
   Genes: PP_0838

21. gamma glutamyl gamma aminobutyric acid hydrolase (GGGABAH), EC 3.5.1.94
   Gamma-glutamyl-gamma aminobutyric acid + H2O -> 4-Aminobutanoate + L-Glutamate  (cytosol)
   Genes: PP_5298 or 12633_03127

22. gamma glutamyl putrescine synthase (GGPTRCS), EC 6.3.1.11
   ATP + L-Glutamate + Putrescine -> ADP + Gamma-glutamyl-putrescine + H+ + Phosphate  (cytosol)
   Genes: PP_3148 or PP_4399 or PP_4547 or PP_5183 or PP_5184 or PP_5299 or PP_2178

23. gamma glutamyl putrescine oxidase (GGPTRCO)
   Gamma-glutamyl-putrescine + H2O + O2 -> Gamma-glutamyl-gamma-butyraldehyde + Hydrogen peroxide + Ammonium  (cytosol)
   Genes: PP_2448 or PP_4548 or PP_4020 or 12633_05391 or 12633_02836

24. gluconokinase (GNK), EC 2.7.1.12
   ATP + D-Gluconate -> 6-Phospho-D-gluconate + ADP + H+  (cytosol)
   Genes: gnuK [PP_3416]

25. hydroxypyruvate isomerase (HPYRI), EC 5.3.1.22
   Hydroxypyruvate <-> 2-Hydroxy-3-oxopropanoate  (cytosol)
   Genes: PP_4298

26. tartronate semialdehyde reductase (TRSARr), EC 1.1.1.60
   2-Hydroxy-3-oxopropanoate + H+ + NADH <-> (R)-Glycerate + NAD+  (cytosol)
   Genes: PP_4299

27. mannose 6 phosphate isomerase (MAN6PI), EC 5.3.1.8
   D-Mannose 6-phosphate <-> D-Fructose 6-phosphate  (cytosol)
   Genes: PP_1277
   MetaNetX MNXR101382

28. Allulose 6-phosphate epimerase (ALLULPE), EC 5.1.3, 5.1.3.-
   Allulose 6-phosphate <-> D-Fructose 6-phosphate  (cytosol)
   Genes: alsE [b4085]

29. Mannitol-1-phosphate 5-dehydrogenase (M1PD), EC 1.1.1.17
   D-Mannitol 1-phosphate + NAD+ <-> D-Fructose 6-phosphate + H+ + NADH  (cytosol)
   Genes: mtlD [b3600]

30. Sorbitol-6-phosphate dehydrogenase (SBTPD), EC 1.1.1.140
   NAD+ + D-Sorbitol 6-phosphate <-> D-Fructose 6-phosphate + H+ + NADH  (cytosol)
   Genes: srlD [b2705]

31. 3 Methylbutanoyl CoA acceptor 2 3 oxidoreductase (MBCOAi), EC 1.3.99.10
   FAD + Isovaleryl-CoA -> 3-Methylbut-2-enoyl-CoA + FADH2  (cytosol)
   Genes: PP_4064

32. Phosphoglycolate phosphatase (PGLYCP), EC 3.1.3.18
   2-Phosphoglycolate + H2O -> Glycolate + Phosphate  (cytosol)
   Genes: PP_0416 or PP_1764

33. Phosphate acetyltransferase (PTA2), EC 2.3.1.222, 2.3.1.8
   Phosphate + Propanoyl-CoA -> CoA + Propanoyl phosphate  (cytosol)
   Genes: PP_0774

34. ribose 1 phosphokinase (R1PK)
   ATP + Alpha-D-Ribose 1-phosphate -> ADP + H+ + D-Ribose 1,5-bisphosphate  (cytosol)

35. ribose 1 5 bisphosphokinase (R15BPK), EC 2.7.4.23
   ATP + D-Ribose 1,5-bisphosphate -> ADP + 5-Phospho-alpha-D-ribose 1-diphosphate  (cytosol)
   Genes: 12633_04005

36. Taurine dioxygenase (TAUDO), EC 1.14.11.17
   2-Oxoglutarate + O2 + Taurine -> Aminoacetaldehyde + CO2 + H+ + Sulfite + Succinate  (cytosol)
   Genes: PP_0230

37. methylisocitrate lyase (MCITL2), EC 4.1.3.30
   Methylisocitrate <-> Pyruvate + Succinate  (cytosol)
   Genes: PP_2334

38. Propanoyl CoA succinate CoA transferase (PPCSCT), EC 2.8.3.1
   Propanoyl-CoA + Succinate -> Propionate (n-C3:0) + Succinyl-CoA  (cytosol)
   Genes: PP_0154
   MetaNetX MNXR103103

39. UDPglucose 4 epimerase (UDPG4E), EC 5.1.3.2
   UDPglucose <-> UDPgalactose  (cytosol)
   Genes: PP_0551 or PP_1803

40. UDPglucose--hexose-1-phosphate uridylyltransferase (UGLT), EC 2.7.7.12
   Alpha-D-Galactose 1-phosphate + UDPglucose <-> D-Glucose 1-phosphate + UDPgalactose  (cytosol)
   Genes: galT [b0758]

41. phosphoglucomutase (PGMT), EC 5.4.2.2
   D-Glucose 1-phosphate <-> D-Glucose 6-phosphate  (cytosol)
   Genes: PP_3578 or 12633_05404

42. Uridine hydrolase (URIH), EC 3.2.2.8
   H2O + Uridine -> D-Ribose + Uracil  (cytosol)
   Genes: Nuh [PP_2460]

43. acyl CoA dehydrogenase pentanoyl CoA (VCOAD), EC 1.3.99.2
   FAD + Pentanoyl-CoA <-> FADH2 + Pent-2-enoyl-CoA  (cytosol)
   Genes: PP_1893 or PP_2216

44. 2-hydroxyethyldisulfide reductase (2HESR)
   2-hydroxyethyldisulfide + 2 Reduced glutathione -> Oxidized glutathione + 2 Mercaptoethanol  (cytosol)
   Genes: PP_2933

45. Endopolygalacturonase  extracellular (EPGALURSe)
   H2O + Pectin -> D-Galacturonate  (extracellular space)
   Genes: PGU1 [YJR153W]
   MetaNetX MNXR142830 Closed in the default model.

46. D Tagatose 1 phosphate kinase (TAG1PK)
   ATP + D-Tagatose-1-phosphate -> ADP + H+ + D-Tagatose 1,6-biphosphate  (cytosol)
   Genes: PfkB [STM1326] or None [STM3254]
   MetaNetX MNXR104664

47. Tricarballylate oxidase (TCBO)
   Ubiquinone-8 + Tricarballylate -> Cis-Aconitate + Ubiquinol-8  (cytosol)
   Genes: CitB [STM0690] and None [STM0691]
   MetaNetX MNXR104737

48. Propane-1,2-diol:NADP+ 1-oxidoreductase (PPDOy), EC 1.1.1
   H+ + D-Lactaldehyde + NADPH -> (R)-Propane-1,2-diol + NADP+  (cytosol)
   Genes: yahK [b0325]

49. N-Acetylneuraminate lyase (ACNML), EC 4.1.3.3
   N-Acetylneuraminate -> N-Acetyl-D-mannosamine + Pyruvate  (cytosol)
   Genes: nanA [b3225]

50. N-acetyl-D-mannosamine kinase (AMANK), EC 2.7.1.60
   N-Acetyl-D-mannosamine + ATP -> N-Acetyl-D-mannosamine 6-phosphate + ADP + H+  (cytosol)
   Genes: nanK [b3222]

51. N-acetylmannosamine 6-phosphate epimerase (AMANAPEr), EC 5.1.3.9
   N-Acetyl-D-mannosamine 6-phosphate <-> N-Acetyl-D-glucosamine 6-phosphate  (cytosol)
   Genes: nanE [b3223]

52. N-acetylglucosamine-6-phosphate deacetylase (AGDC), EC 3.5.1.25
   N-Acetyl-D-glucosamine 6-phosphate + H2O -> Acetate + D-Glucosamine 6-phosphate  (cytosol)
   Genes: nagA [b0677]

53. Glucosamine-6-phosphate deaminase (G6PDA), EC 3.5.99.6
   D-Glucosamine 6-phosphate + H2O -> D-Fructose 6-phosphate + Ammonium  (cytosol)
   Genes: nagB [b0678]

54. Allose kinase (ALLK), EC 2.7.1.55
   D-Allose + ATP -> ADP + D-Allose 6-phosphate + H+  (cytosol)
   Genes: alsK [b4084]

55. Allose 6-phosphate isomerase (ALLPI), EC 5.3.1.6
   D-Allose 6-phosphate <-> Allulose 6-phosphate  (cytosol)
   Genes: rpiB [b4090]

56. L-arabinose isomerase (ARAI), EC 5.3.1.4, 5.3.1.5
   L-Arabinose <-> L-Ribulose  (cytosol)
   Genes: araA [b0062]

57. L-ribulokinase (L-ribulose) (RBK_L1), EC 2.7.1.16
   ATP + L-Ribulose -> ADP + H+ + L-Ribulose 5-phosphate  (cytosol)
   Genes: araB [b0063]

58. L-ribulose-phosphate 4-epimerase (RBP4E), EC 5.1.3.4
   L-Ribulose 5-phosphate <-> D-Xylulose 5-phosphate  (cytosol)
   Genes: araD [b0061] or ulaF [b4198] or sgbE [b3583]

59. Dihydroxyacetone phosphotransferase (DHAPT), EC 2.7.1.121
   Dihydroxyacetone + Phosphoenolpyruvate -> Dihydroxyacetone phosphate + Pyruvate  (cytosol)
   Genes: dhaK [b1200] and dhaM [b1198] and ptsI [b2416] and ptsH [b2415] and dhaL [b1199]

60. L-fucose isomerase (FCI), EC 5.3.1.3
   L-Fucose <-> L-fuculose  (cytosol)
   Genes: fucI [b2802]

61. L-fuculokinase (FCLK), EC 2.7.1.51
   ATP + L-fuculose -> ADP + L-Fuculose 1-phosphate + H+  (cytosol)
   Genes: fucK [b2803]

62. Galactokinase (GALKr), EC 2.7.1.6
   ATP + D-Galactose <-> ADP + Alpha-D-Galactose 1-phosphate + H+  (cytosol)
   Genes: galK [b0757]

63. Galactitol-1-phosphate dehydrogenase (GLTPD), EC 1.1.1.251, 1.1.1.
   Galactitol 1-phosphate + NAD+ <-> H+ + NADH + D-Tagatose 6-phosphate  (cytosol)
   Genes: gatD [b2091]

64. Phosphofructokinase (PFK_2), EC 2.7.1.11, 2.7.1.144, 2.7.1.56
   ATP + D-Tagatose 6-phosphate -> ADP + H+ + D-Tagatose 1,6-biphosphate  (cytosol)
   Genes: pfkA [b3916]

65. Lyxose isomerase (LYXI), EC 5.3.1.-
   L-Lyxose -> L-Xylulose  (cytosol)
   Genes: rhaA [b3903] Closed in the default model.

66. L-xylulokinase (XYLK2), EC 2.7.1.53
   ATP + L-Xylulose -> ADP + H+ + L-Xylulose 5-phosphate  (cytosol)
   Genes: araB [b0063] or lyxK [b3580]

67. L-xylulose 5-phosphate 3-epimerase (X5PL3E), EC 5.-.-.-, 5.1.3.22
   L-Xylulose 5-phosphate -> L-Ribulose 5-phosphate  (cytosol)
   Genes: ulaE [b4197] or sgbU [b3582]

68. Malate decarboxylating oxidoreductase (decarboxylating) (MALDDH), EC 1.1.1.83
   D-Malate + NAD+ -> CO2 + NADH + Pyruvate  (cytosol)
   Genes: dmlA [b1800]

69. 1-O-Methyl-Beta-D-glucuronidase (METGLCUR)
   H2O + 1-O-methyl-Beta-D-glucuronate -> D-Glucuronate + Methanol  (cytosol)
   Genes: uidA [b1617]

70. Alcohol dehydrogenase (methanol) (ALCD1), EC 1.1.1.244
   Methanol + NAD+ -> Formaldehyde + H+ + NADH  (cytosol)
   Genes: 12633_02096
   Rhea http://identifiers.org/rhea/19401, http://identifiers.org/rhea/19402

71. L(+)-tartrate dehydratase (TARTD), EC 4.2.1.32
   L-tartrate -> H2O + Oxaloacetate  (cytosol)
   Genes: (ttdB [b3062] and ttdA [b3061]) or 12633_02049 or 12633_02048

72. 2 methylcitrate synthase (MCITS), EC 4.1.3.31
   H2O + Oxaloacetate + Propanoyl-CoA -> 2-Methylcitrate + CoA + H+  (cytosol)
   Genes: PP_2335

73. 2 methylcitrate dehydratase (MCITD), EC 4.2.1.79
   2-Methylcitrate -> Cis-2-Methylaconitate + H2O  (cytosol)
   Genes: prpD [PP_2338]
   MetaNetX MNXR101414

74. 2 methylisocitrate dehydratase (MICITDr), EC 4.2.1.99
   Cis-2-Methylaconitate + H2O <-> Methylisocitrate  (cytosol)
   Genes: PP_2336

75. 2-hydroxy-6-ketonona-2,4-dienedioic acid hydrolase (HKNDDH), EC 3.7.1.14
   H2O + 2-Hydroxy-6-oxonona-2,4-diene-1,9-dioate -> H+ + 2-Oxopent-4-enoate + Succinate  (cytosol)
   Genes: 12633_02653

76. 2 oxopent 4 enoate hydratase (OP4ENH), EC 4.2.1.80
   H2O + 2-Oxopent-4-enoate -> 4-Hydroxy-2-oxopentanoate  (cytosol)
   Genes: pWW0_094

77. 4 hydroxy 2 oxopentanoate aldolase (HOPNTAL), EC 4.1.2, 4.1.2.n4, 4.1.3.39
   4-Hydroxy-2-oxopentanoate -> Acetaldehyde + Pyruvate  (cytosol)
   Genes: pWW0_092

78. aldehyde dehydrogenase acetaldehyde NAD (ALDD2x), EC 1.2.1.3
   Acetaldehyde + H2O + NAD+ -> Acetate + 2 H+ + NADH  (cytosol)
   Genes: PP_2589 or PP_0545

79. Hydroxypyruvate reductase (NADH) (HPYRRx), EC 1.1.1.26, 1.1.1.29, 1.1.1.81
   H+ + Hydroxypyruvate + NADH -> (R)-Glycerate + NAD+  (cytosol)
   Genes: 12633_03890
   Rhea http://identifiers.org/rhea/17905, http://identifiers.org/rhea/17906

80. Xylose isomerase (XYLI1), EC 5.3.1.5
   D-Xylose -> D-Xylulose  (cytosol)
   Rhea http://identifiers.org/rhea/22816, http://identifiers.org/rhea/22817 Closed in the default model.

81. Xylulokinase (XYLK), EC 2.7.1.17
   ATP + D-Xylulose -> ADP + H+ + D-Xylulose 5-phosphate  (cytosol)
   Rhea http://identifiers.org/rhea/10964, http://identifiers.org/rhea/10965

82. galactarate dehydratase (GALCTD), EC 4.2.1.42
   D-Galactarate -> 5-Dehydro-4-deoxy-D-glucarate + H2O  (cytosol)
   Genes: garD [PP_3601] or 12633_02375 or 12633_02716 or 12633_03130

83. maltooligosyltrehalose trehalohydrolase maltosyltrehalose (MOTH1)
   H2O + Maltosyltrehalose -> Maltose + Trehalose  (cytosol)
   Genes: PP_4051
   MetaNetX MNXR101706

84. maltose trehalose isomerase (MTI), EC 5.4.99.6
   Trehalose <-> Maltose  (cytosol)
   Genes: PP_4059

85. Amylomaltase (AMALT1), EC 2.4.1.25
   Maltose + Maltotriose <-> D-Glucose + Maltotetraose  (cytosol)
   Genes: PP_4052

86. maltooligosyltrehalose synthase maltotetraose (MOTS1)
   Maltotetraose -> Maltosyltrehalose  (cytosol)
   Genes: PP_4053
   MetaNetX MNXR101711

Genes: PP_0957, PP_1806, Nuh, PP_0545, PP_1616, PP_2680, PP_2589, PP_4034, PP_1001, PP_0794, PP_0838, PP_4169, PP_5298, 12633_03127, PP_2448, PP_4548, PP_4020, 12633_05391, 12633_02836, PP_3148, PP_4399, PP_4547, PP_5183, PP_5184, PP_5299, PP_2178, 12633_04352, gnuK, pWW0_092, PP_4298, PP_1277, PP_4064, prpD, PP_2334, PP_2335, PP_2336, PP_4051, PP_4053, PP_4059, pWW0_094, PP_0416, PP_1764, PP_3578, 12633_05404, PP_0154, PP_0774, 12633_04005, 12633_03447, PP_0230, PP_4299, PP_0551, PP_1803, PP_1893, PP_2216, PP_2933, PP_4052, PGU1, PfkB, None, CitB, yahK, nagA, nanE, nanA, nanK, alsK, rpiB, alsE, araA, araB, atoA, atoD, dhaK, dhaM, ptsI, ptsH, dhaL, fucI, fucK, ygbL, fucA, galK, galT, gatD, pfkA, nagB, ybiV, umpH, rhaA, lyxK, ulaE, sgbU, araD, ulaF, sgbE, dmlA, uidA, mtlD, srlD, ttdB, ttdA, 12633_02049, 12633_02048, 12633_02096, 12633_02653, 12633_03890, cpsG, algC, garD, 12633_02375, 12633_02716, 12633_03130